Cell wall biosynthesis in Escherichia coli KTE28
Subsystem of AGORA2 Escherichia coli KTE28, a genome-scale metabolic model of Escherichia coli KTE28, version 2.01. It holds 39 reactions and 39 genes.

1. R07384
   CMP + 2 H+ + Plasmenylethanolamine ⇌ 1-Alkenyl-2-acylglycerol + CDP-ethanolamine(1-)  (cytosol)
   Genes: WEO_RS22520 or WP_000964131.1
   MetaNetX MNXR17268

2. Ethanolamine ammonia-lyase, EC 4.3.1.7
   Ethanolamine → Acetaldehyde + Ammonium  (cytosol)
   Genes: (WP_001527491.1 or WEO_RS09960) or (WEO_RS09965 or WP_000372321.1) or (WP_001526865.1 or WEO_RS17795)
   Rhea 15316; KEGG R00749; MetaNetX MNXR97968

3. Ethanolamine phosphorylase, EC 4.99.1.-
   Ethanolamine + phosphate → (2-Aminoethyl)phosphonate + Hydrogen peroxide  (cytosol)
   Genes: WEO_RS05475
   MetaNetX MNXR15609

4. glucosamine-1-phosphate N-acetyltransferase, EC 2.3.1.157
   Acetyl-CoA + D-Glucosamine 1-phosphate → N-Acetyl-D-glucosamine 1-phosphate + CoA + H+  (cytosol)
   Genes: 1169347.3.4150_5_4.peg
   MetaNetX MNXR2417

5. glutamine synthetase (uaaAgld), EC 6.3.1.2
   ATP + Ammonium + Undecaprenyl-diphospho-N-acetylmuramoyl-(N-acetylglucosamine)-L-alanyl-D-glutamyl-L-lysyl-D-alanyl-D-alanine → ADP + H+ + phosphate + Undecaprenyl-diphospho-N-acetylmuramoyl-(N-acetylglucosamine)-L-alanyl-D-glutaminyl-L-lysyl-D-alanyl-D-alanine  (cytosol)
   Genes: WEO_RS02865
   MetaNetX MNXR83019

6. 3-hydroxybutyryl-CoA dehydrogenase, EC 1.1.1.157
   3-hydroxyadipyl-CoA + NAD+ → 2 H+ + NADH + 3-Oxoadipyl-CoA  (cytosol)

7. Hexadecanoyl(palmitoyl)-glycerol-3-phosphate O-acyltransferase
   Glycerol 3-phosphate + fa6coa,Iso-C16:0 CoA Isohexadecanoyl-CoA ⇌ 1-hexadecanoyl-sn-glycerol 3-phosphate + CoA  (cytosol)
   Genes: (WEO_RS01935 or WP_001272796.1) or (WEO_RS17995 and WEO_RS06930)
   MetaNetX MNXR80496

8. phosphoglucosamine mutase, EC 5.4.2.10
   D-Glucosamine 1-phosphate ⇌ D-Glucosamine 6-phosphate  (cytosol)
   Genes: 1169347.3.3574_3.peg
   MetaNetX MNXR4183

9. Stearoyl-glycerol-3-phosphate O-acyltransferase
   Glycerol 3-phosphate + Stearoyl-CoA (n-C18:0CoA) → 1-octadecanoyl-sn-glycerol 3-phosphate + CoA  (cytosol)
   Genes: (WEO_RS01935 or WP_001272796.1) or (WEO_RS17995 and WEO_RS06930)
   MetaNetX MNXR92341

10. Tetradecanoyl-CoA(myristoyl)-glycerol-3-phosphate O-acyltransferase
   Glycerol 3-phosphate + Tetradecanoyl-CoA (n-C14:0CoA) ⇌ 1-tetradecanoyl-sn-glycerol 3-phosphate + CoA  (cytosol)
   Genes: (WP_001272796.1 or WEO_RS01935) or (WEO_RS06930 and WEO_RS17995)
   MetaNetX MNXR28660

11. dTDP-4-amino-4,6-dideoxy-D-glucose transaminase, EC 2.6.1.59
   dTDP-4-dehydro-6-deoxy-alpha-D-glucose(2-) + L-glutamate → 2-Oxoglutarate + dTDP-4-amino-4,6-dideoxy-D-galactose  (cytosol)
   Genes: WEO_RS03345
   MetaNetX MNXR76035

12. dTDP-4-amino-4,6-dideoxy-D-glucose acetyltransferase, EC 2.3.1.210
   Acetyl-CoA + dTDP-4-amino-4,6-dideoxy-D-galactose → CoA + dTDP-4-acetamido-4,6-dideoxy-D-galactose + H+  (cytosol)
   Genes: WEO_RS03350
   MetaNetX MNXR94268

13. DTDP-4-Dehydrorhamnose 3, 5-Epimerase, EC 5.1.3.13
   dTDP-4-dehydro-6-deoxy-alpha-D-glucose(2-) → dTDP-4-dehydro-6-deoxy-L-mannose(2-)  (cytosol)
   Genes: WP_001527244.1 or WEO_RS12130
   MetaNetX MNXR74752

14. myristoyl-lipoteichoic acid synthesis (n=24), linked, N-acetylglucosamine substituted, EC 2.7.8.-
   Myristoyllipoteichoic acid (n=24), linked, unsubstituted + 24 UDP-N-acetyl-alpha-D-glucosamine(2-) ⇌ 24 H+ + Myristoyllipoteichoic acid (n=24), linked, N-acetyl-D-glucosamine + 24 UDP  (cytosol)
   Genes: WEO_RS03380
   MetaNetX MNXR67455

15. palmitoyl-lipoteichoic acid synthesis (n=24), linked, N-acetylglucosamine substituted, EC 2.7.8.-
   Palmitoyllipoteichoic acid (n=24), linked, unsubstituted + 24 UDP-N-acetyl-alpha-D-glucosamine(2-) ⇌ 24 H+ + Palmitoyllipoteichoic acid (n=24), linked, N-acetyl-D-glucosamine + 24 UDP  (cytosol)
   Genes: WEO_RS03380
   MetaNetX MNXR67454

16. stearoyl-lipoteichoic acid synthesis (n=24), linked, N-acetylglucosamine substituted, EC 2.7.8.-
   Stearoyllipoteichoic acid (n=24), linked, unsubstituted + 24 UDP-N-acetyl-alpha-D-glucosamine(2-) ⇌ 24 H+ + Stearoyllipoteichoic acid (n=24), linked, N-acetyl-D-glucosamine + 24 UDP  (cytosol)
   Genes: WEO_RS03380
   MetaNetX MNXR67456

17. anteisopentadecanoyl-lipoteichoic acid synthesis (n=24), linked, N-acetylglucosamine substituted, EC 2.7.8.-
   Anteisopentadecanoyllipoteichoic acid (n=24), linked, unsubstituted + 24 UDP-N-acetyl-alpha-D-glucosamine(2-) ⇌ Anteisopentadecanoyllipoteichoic acid (n=24), linked, N-acetyl-D-glucosamine + 24 H+ + 24 UDP  (cytosol)
   Genes: WEO_RS03380
   MetaNetX MNXR67461

18. anteisoheptadecanoyl-lipoteichoic acid synthesis (n=24), linked, N-acetylglucosamine substituted, EC 2.7.8.-
   Anteisoheptadecanoyllipoteichoic acid (n=24), linked, unsubstituted + 24 UDP-N-acetyl-alpha-D-glucosamine(2-) ⇌ Anteisoheptadecanoyllipoteichoic acid (n=24), linked, N-acetyl-D-glucosamine + 24 H+ + 24 UDP  (cytosol)
   Genes: WEO_RS03380
   MetaNetX MNXR67458

19. isotetradecanoyl-lipoteichoic acid synthesis (n=24), linked, N-acetylglucosamine substituted, EC 2.7.8.-
   Isotetradecanoyllipoteichoic acid (n=24), linked, unsubstituted + 24 UDP-N-acetyl-alpha-D-glucosamine(2-) ⇌ 24 H+ + Isotetradecanoyllipoteichoic acid (n=24), linked, N-acetyl-D-glucosamine + 24 UDP  (cytosol)
   Genes: WEO_RS03380
   MetaNetX MNXR67459

20. isopentadecanoyl-lipoteichoic acid synthesis (n=24), linked, N-acetylglucosamine substituted, EC 2.7.8.-
   Isopentadecanoyllipoteichoic acid (n=24), linked, unsubstituted + 24 UDP-N-acetyl-alpha-D-glucosamine(2-) ⇌ 24 H+ + Isopentadecanoyllipoteichoic acid (n=24), linked, N-acetyl-D-glucosamine + 24 UDP  (cytosol)
   Genes: WEO_RS03380
   MetaNetX MNXR67460

21. isohexadecanoyl-lipoteichoic acid synthesis (n=24), linked, N-acetylglucosamine substituted, EC 2.7.8.-
   Isohexadecanoyllipoteichoic acid (n=24), linked, unsubstituted + 24 UDP-N-acetyl-alpha-D-glucosamine(2-) ⇌ 24 H+ + Isohexadecanoyllipoteichoic acid (n=24), linked, N-acetyl-D-glucosamine + 24 UDP  (cytosol)
   Genes: WEO_RS03380
   MetaNetX MNXR67462

22. isoheptadecanoyl-lipoteichoic acid synthesis (n=24), linked, N-acetylglucosamine substituted, EC 2.7.8.-
   Isoheptadecanoyllipoteichoic acid (n=24), linked, unsubstituted + 24 UDP-N-acetyl-alpha-D-glucosamine(2-) ⇌ 24 H+ + Isoheptadecanoyllipoteichoic acid (n=24), linked, N-acetyl-D-glucosamine + 24 UDP  (cytosol)
   Genes: WEO_RS03380
   MetaNetX MNXR67457

23. UDP-N-acetylenolpyruvoylglucosamine reductase, EC 1.1.1.158
   H+ + NADPH + UDP-N-acetyl-3-O-(1-carboxyvinyl)-D-glucosamine → NADP+ + UDP-N-acetylmuramate  (cytosol)
   Genes: WP_001016664.1 or WEO_RS02305
   MetaNetX MNXR55988

24. UDP-N-acetylmuramoyl-L-alanine synthetase, EC 6.3.2.8
   L-alanine + ATP + UDP-N-acetylmuramate → ADP + H+ + phosphate + UDP-N-acetylmuramoyl-L-alanine  (cytosol)
   Genes: WEO_RS22500 or (WP_000030925.1 or WP_000919226.1)
   MetaNetX MNXR55986

25. UDP-N-acetylmuramoyl-L-alanyl-D-glutamate synthetase, EC 6.3.2.9
   ATP + D-Glutamate + UDP-N-acetylmuramoyl-L-alanine → ADP + H+ + phosphate + UDP-N-acetylmuramoyl-L-alanyl-D-glutamate  (cytosol)
   Genes: WEO_RS22515
   MetaNetX MNXR5205

26. UDP-N-acetylmuramoyl-L-alanyl-D-glutamate:L-lysine ligase
   ATP + L-lysine + UDP-N-acetylmuramoyl-L-alanyl-D-glutamate ⇌ ADP + H+ + phosphate + UDP-N-acetylmuramoyl-L-alanyl-alpha-D-glutamyl-L-lysine  (cytosol)
   Genes: WP_001525595.1 or WEO_RS07855

27. UDP-N-acetylmuramoyl-L-alanyl-D-glutamyl-meso-2,6-diaminopimelate synthetase, EC 6.3.2.13
   meso-2,6-Diaminoheptanedioate + ATP + UDP-N-acetylmuramoyl-L-alanyl-D-glutamate → ADP + H+ + phosphate + UDP-N-acetylmuramoyl-L-alanyl-D-gamma-glutamyl-meso-2,6-diaminopimelate  (cytosol)
   Genes: WEO_RS22530
   MetaNetX MNXR5186

28. UDP-N-acetylmuramoyl-L-alanyl-D-glutamyl-meso-2,6-diaminopimeloyl-D-alanyl-D-alanine synthetase, EC 6.3.2.15
   D-Alanyl-D-alanine + ATP + UDP-N-acetylmuramoyl-L-alanyl-D-gamma-glutamyl-meso-2,6-diaminopimelate → ADP + H+ + phosphate + UDP-N-acetylmuramoyl-L-alanyl-D-glutamyl-meso-2,6-diaminopimeloyl-D-alanyl-D-alanine  (cytosol)
   MetaNetX MNXR5251

29. phospho-N-acetylmuramoyl-pentapeptide-transferase (meso-2,6-diaminopimelate), EC 2.7.8.13
   Undecaprenyl phosphate + UDP-N-acetylmuramoyl-L-alanyl-D-glutamyl-meso-2,6-diaminopimeloyl-D-alanyl-D-alanine → Undecaprenyl-diphospho-N-acetylmuramoyl-L-alanyl-D-glutamyl-meso-2,6-diaminopimeloyl-D-alanyl-D-alanine + UMP  (cytosol)
   Genes: WP_000964131.1 or WEO_RS22520
   MetaNetX MNXR4101

30. UDP-N-acetylglucosamine-N-acetylmuramyl-(pentapeptide)pyrophosphoryl-undecaprenol N-acetylglucosamine transferase, EC 2.4.1.227
   UDP-N-acetyl-alpha-D-glucosamine(2-) + Undecaprenyl-diphospho-N-acetylmuramoyl-L-alanyl-D-glutamyl-meso-2,6-diaminopimeloyl-D-alanyl-D-alanine → H+ + Undecaprenyl-diphospho-N-acetylmuramoyl-(N-acetylglucosamine)-L-ala-D-glu-meso-2,6-diaminopimeloyl-D-ala-D-ala + UDP  (cytosol)
   Genes: WEO_RS22505 or WP_000016564.1
   MetaNetX MNXR55985

31. glutamine synthetase (uaagmda), EC 6.3.1.2
   ATP + Ammonium + Undecaprenyl-diphospho-N-acetylmuramoyl-(N-acetylglucosamine)-L-ala-D-glu-meso-2,6-diaminopimeloyl-D-ala-D-ala → ADP + H+ + phosphate + Undecaprenyl-diphospho-N-acetylmuramoyl-(N-acetylglucosamine)-L-alanyl-D-glutaminyl-meso-2,6-diaminopimeloyl-D-alanyl-D-alanine  (cytosol)
   Genes: WEO_RS02865
   MetaNetX MNXR83021

32. Peptidoglycan subunit synthesis
   Peptidoglycan polymer (n-1 subunits) + H+ + Undecaprenyl-diphospho-N-acetylmuramoyl-(N-acetylglucosamine)-L-ala-D-glu-meso-2,6-diaminopimeloyl-D-ala-D-ala → Peptidoglycan polymer (n subunits) + CO2 + Undecaprenyl diphosphate  (cytosol)
   Genes: WEO_RS22200 or WEO_RS05365
   MetaNetX MNXR67415

33. undecaprenyl-diphosphatase, EC 3.6.1.27
   H2O + Undecaprenyl diphosphate → H+ + phosphate + Undecaprenyl phosphate  (cytosol)
   Genes: WP_001305111.1 or WP_000892317.1 or WEO_RS06940
   MetaNetX MNXR55989

34. UDP-N-acetylglucosamine:undecaprenylphosphate N-acetylglucosamine -1-phosphate transferase, EC 2.7.8.33
   UDP-N-acetyl-alpha-D-glucosamine(2-) + Undecaprenyl phosphate → UMP + Undecaprenyl diphospho N-acetyl-glucosamine  (cytosol)
   Genes: WEO_RS03380
   MetaNetX MNXR81467

35. phospho-N-acetylmuramoyl-pentapeptide-transferase (gamma-glutamate), EC 2.7.8.13
   UDP-N-acetylmuramoyl-L-alanyl-gamma-D-glutamyl-L-lysyl-D-alanyl-D-alanine + Undecaprenyl phosphate → Undecaprenyl-diphospho-N-acetylmuramoyl-L-alanyl-gamma-D-glutamyl-L-lysyl-D-alanyl-D-alanine + UMP  (cytosol)
   Genes: WEO_RS22520 or WP_000964131.1
   MetaNetX MNXR55822

36. UDP-N-acetylglucosamine-N-acetylmuramyl-(pentapeptide)pyrophosphoryl-undecaprenol N-acetylglucosamine transferase, EC 2.4.1.227
   Undecaprenyl-diphospho-N-acetylmuramoyl-L-alanyl-gamma-D-glutamyl-L-lysyl-D-alanyl-D-alanine + UDP-N-acetyl-alpha-D-glucosamine(2-) → H+ + Undecaprenyl-diphospho-N-acetylmuramoyl-(N-acetylglucosamine)-L-alanyl-gamma-D-glutamyl-L-lysyl-D-alanyl-D-alanine + UDP  (cytosol)
   Genes: WP_000016564.1 or WEO_RS22505
   MetaNetX MNXR55984

37. glutamine synthetase (uaaGgla), EC 6.3.1.2
   ATP + Ammonium + Undecaprenyl-diphospho-N-acetylmuramoyl-(N-acetylglucosamine)-L-alanyl-gamma-D-glutamyl-L-lysyl-D-alanyl-D-alanine → ADP + H+ + phosphate + Undecaprenyl-diphospho-N-acetylmuramoyl-(N-acetylglucosamine)-L-alanyl-D-isoglutaminyl-L-lysyl-D-alanyl-D-alanine  (cytosol)
   Genes: WEO_RS02865
   MetaNetX MNXR83020

38. Undecaprenyl diphosphate synthase, EC 2.5.1.31
   Farnesyl diphosphate + 8 Isopentenyl diphosphate → 8 Diphosphate + Undecaprenyl diphosphate  (cytosol)
   Genes: WEO_RS22065
   MetaNetX MNXR55990

39. URFGTT, EC 2.1.1.-
   2-Octaprenyl-6-methoxy-1,4-benzoquinone + S-Adenosyl-L-methionine → 2-Octaprenyl-3-methyl-6-methoxy-1,4-benzoquinone + S-Adenosyl-L-homocysteine + H+  (cytosol)
   Genes: 1169347.3.4269_13.peg
   MetaNetX MNXR56039

Genes: WEO_RS03380, WP_001525595.1, WEO_RS07855, WEO_RS22520, WP_000964131.1, WP_001527491.1, WEO_RS09960, WEO_RS09965, WP_000372321.1, WP_001526865.1, WEO_RS17795, WEO_RS05475, 1169347.3.4150_5_4.peg, WEO_RS02865, WEO_RS01935, WP_001272796.1, WEO_RS17995, WEO_RS06930, WEO_RS22200, WEO_RS05365, 1169347.3.3574_3.peg, WEO_RS03350, WEO_RS03345, WP_001527244.1, WEO_RS12130, WEO_RS22530, WP_000016564.1, WEO_RS22505, WEO_RS22515, WEO_RS22500, WP_000030925.1, WP_000919226.1, WP_001016664.1, WEO_RS02305, WP_001305111.1, WP_000892317.1, WEO_RS06940, WEO_RS22065, 1169347.3.4269_13.peg